One subsystem of AGORA2 Streptococcus agalactiae GB00933, a genome-scale metabolic model of Streptococcus agalactiae GB00933, version 2.01: 17 reactions and 28 genes.

- ATP + Erythritol <-> ADP + D-Erythritol 4-phosphate in the cytosol. ATP:erythritol 4-phosphotransferase, encoded by glpK [WP_000093527.1] or SAG0364_RS115370.
- beta-D-fructofuranose 2,6-bisphosphate(4-) + Water -> D-Fructose 6-phosphate + hydrogenphosphate in the cytosol. Fructose-2, 6-Bisphosphate 2-Phosphatase (EC 3.1.3.46), encoded by SAG0364_RS114680. KEGG R02731; MetaNetX MNXR99466.
- ADP + D-Fructose 6-phosphate <-> AMP + D-Fructose 1,6-bisphosphate + proton in the cytosol. ADP:D-fructose-6-phosphate 1-phosphotransferase, encoded by WP_000065860.1 or SAG0364_RS119635.
- D-Fructose 6-phosphate + ITP(3-) <-> D-Fructose 1,6-bisphosphate + proton + IDP(3-) in the cytosol. ITP:D-fructose-6-phosphate 1-phosphotransferase, encoded by SAG0364_RS113160.
- D-Fructose 6-phosphate + hydrogenphosphate -> Acetyl phosphate + D-Erythrose 4-phosphate + Water in the cytosol. D-Fructose-6-phosphate D-erythrose-4-phosphate-lyase (EC 4.1.2.22), encoded by SAG0364_RS113295. MetaNetX MNXR84793.
- D-Mannose 6-phosphate <-> D-Fructose 6-phosphate in the cytosol. Mannose-6-Phosphate Isomerase (EC 5.3.1.8), encoded by SAG0364_RS117985 or WP_001294263.1 or SAG0364_RS117820. KEGG R01819; MetaNetX MNXR101382.
- D-Fructose 6-phosphate + UTP -> D-Fructose 1,6-bisphosphate + proton + UDP in the cytosol. UTP:D-Fructose-6-Phosphate 1-Phosphotransferase, encoded by SAG0364_RS113160. MetaNetX MNXR105312.
- ATP + L-fucose -> ADP + L-Fucose 1-phosphate + proton in the cytosol. Fucokinase (EC 2.7.1.52), encoded by WP_000640758.1 or SAG0364_RS114610. MetaNetX MNXR99595.
- Water + mannotriose (beta-1,4) <-> D-Galactose + Melibiose in the cytosol. Alpha-galactosidase (EC 3.2.1.22), encoded by SAG0364_RS111845 or WP_001122132.1. MetaNetX MNXR79744.
- L-Rhamnulose 1-phosphate <-> Dihydroxyacetone phosphate + (S)-lactaldehyde in the cytosol. Rhamnulose-1-phosphate aldolase (EC 4.1.2.19), encoded by (SAG0364_RS111885 or WP_000221976.1) or SAG0364_RS113295. MetaNetX MNXR84117.
- D-Fructose 1-phosphate <-> Dihydroxyacetone phosphate + D-Glyceraldehyde in the cytosol. D-Fructose 1-Phosphate D-Glyceraldehyde-3-Phosphate-Lyase (EC 4.1.2.13), encoded by SAG0364_RS119595. Rhea 30854; KEGG R02568; MetaNetX MNXR99460.
- ATP + D-Glyceraldehyde -> ADP + Glyceraldehyde 3-phosphate + proton in the cytosol. Triokinase (EC 2.7.1.28), encoded by SAG0364_RS113970 or SAG0364_RS0110535 or WP_000869897.1 or SAG0364_RS112620. KEGG R01059; MetaNetX MNXR104940.
- Water + Nicotinamide adenine dinucleotide + Salicylaldehyde <-> 2 proton + Nicotinamide adenine dinucleotide - reduced + Salicylic acid, o-Hydroxybenzoic acid in the cytosol. salicylaldehyde:NAD+ oxidoreductase, encoded by SAG0364_RS116570 or WP_000542446.1.
- D-glucose <-> D-Fructose in the cytosol. xylose isomerase (EC 5.3.1.5), encoded by SAG0364_RS117235 or QOR44_RS02235 [WP_000148892.1]. MetaNetX MNXR93649.
- ATP + D-Fructose -> ADP + D-Fructose 6-phosphate + proton in the cytosol. Hexokinase (D-Fructose:ATP) (EC 2.7.1.1, 2.7.1.4), encoded by SAG0364_RS117815 or WP_000164268.1. KEGG R00867; MetaNetX MNXR100614.
- ATP + D-Fructose -> ADP + D-Fructose 1-phosphate + proton in the cytosol. Ketohexokinase (EC 2.7.1.3), encoded by SAG0364_RS116170. Rhea 18148; KEGG R00866; MetaNetX MNXR100936.
- D-Tagatose 6-phosphate + UTP <-> proton + D-Tagatose 1,6-biphosphate + UDP in the cytosol. UTP:D-Tagatose 6-phosphate 1-phosphotransferase, encoded by SAG0364_RS113160.

Subsystem: Fructose and mannose metabolism